Organism: Mus musculus
Category: Metabolic
Propagated by homology from PW026523

## Description
A triglyceride (TG, triacylglycerol, TAG, or triacylglyceride) is an ester derived from glycerol and three fatty acids. Triglycerides are the main constituents of body fat in humans and other animals, as well as vegetable fat. They are also present in the blood to enable the bidirectional transference of adipose fat and blood glucose from the liver, and are a major component of human skin oils (Wikipedia). De novo biosynthesis of triglycerides is also known as the phosphatidic acid pathway, and it is mainly associated with the liver and adipose tissue. All membrane-localized enzymes are coloured dark green in the image. First, dihydroxyacetone phosphate (or glycerone phosphate) from glycolysis is used by the cytosolic enzyme glycerol-3-phosphate dehydrogenase [NAD(+)] to synthesize sn-glycerol 3-phosphate. Second, the mitochondrial outer membrane enzyme glycerol-3-phosphate acyltransferase esterifies an acyl-group to the sn-1 position of sn-glycerol 3-phosphate to form 1-acyl-sn-glycerol 3-phosphate (lysophosphatidic acid or LPA). The next three steps are localized to the endoplasmic reticulum membrane. The enzyme 1-acyl-sn-glycerol-3-phosphate acyltransferase converts LPA into phosphatidic acid (1,2-diacyl-sn-glycerol 3-phosphate) by esterifying an acyl-group to the sn-2 position of the glycerol backbone. Next, magnesium-dependent phosphatidate phosphatase catalyzes the conversion of phosphatidic acid into diacylglycerol. Last, the enzyme diacylglycerol O-acyltransferase synthesizes triacylglycerol from diacylglycerol and a fatty acyl-CoA.

## Reactions
1. NADH + Dihydroxyacetone phosphate + Hydrogen Ion => NAD + Glycerol 3-phosphate; enzyme: Glycerol-3-phosphate dehydrogenase [NAD(+)], cytoplasmic (Gpd1)
2. alpha-Linolenoyl-CoA + Glycerol 3-phosphate => Coenzyme A + LPA(18:3(9Z,12Z,15Z)/0:0); enzyme: Glycerol-3-phosphate acyltransferase 1, mitochondrial (Gpam)
3. Transport: LPA(18:3(9Z,12Z,15Z)/0:0) [Mitochondrial Outer Membrane] => LPA(18:3(9Z,12Z,15Z)/0:0) [Endoplasmic Reticulum Membrane]
4. Eicosanoyl-CoA + LPA(18:3(9Z,12Z,15Z)/0:0) => Coenzyme A + PA(18:3(9Z,12Z,15Z)/20:0); enzyme: 1-acyl-sn-glycerol-3-phosphate acyltransferase beta (Agpat2)
5. Water + PA(18:3(9Z,12Z,15Z)/20:0) => DG(18:3(9Z,12Z,15Z)/20:0/0:0) + Phosphate; enzyme: Phosphatidate phosphatase LPIN1 (Lpin1)
6. Eicosapentaenoyl-CoA + DG(18:3(9Z,12Z,15Z)/20:0/0:0) => Coenzyme A + TG(18:3(9Z,12Z,15Z)/20:0/20:5(5Z,8Z,11Z,14Z,17Z)); enzyme: Diacylglycerol O-acyltransferase 1 (Dgat1)

## Linked pathways
Glycolysis via Dihydroxyacetone phosphate

## Proteins
Diacylglycerol O-acyltransferase 1 (Dgat1, Q9Z2A7); Glycerol-3-phosphate acyltransferase 1, mitochondrial (Gpam, Q61586); Phosphatidate phosphatase LPIN1 (Lpin1, Q91ZP3); 1-acyl-sn-glycerol-3-phosphate acyltransferase beta (Agpat2, Q8K3K7); Glycerol-3-phosphate dehydrogenase [NAD(+)], cytoplasmic (Gpd1, P13707)

## Metabolites
Coenzyme A; DG(18:3(9Z,12Z,15Z)/20:0/0:0); Dihydroxyacetone phosphate; Eicosanoyl-CoA; Eicosapentaenoyl-CoA; Glycerol 3-phosphate; Hydrogen Ion; LPA(18:3(9Z,12Z,15Z)/0:0); NAD; NADH; PA(18:3(9Z,12Z,15Z)/20:0); Phosphate; TG(18:3(9Z,12Z,15Z)/20:0/20:5(5Z,8Z,11Z,14Z,17Z)); Water; alpha-Linolenoyl-CoA

## References
PMID 8944226

Pathway: De Novo Triacylglycerol Biosynthesis TG(18:3(9Z,12Z,15Z)/20:0/20:5(5Z,8Z,11Z,14Z,17Z)) (SMP0067117, PW068127)